Organism: Bos taurus
Category: Metabolic
Propagated by homology from PW017843

## Summary
A triglyceride (TG, triacylglycerol, TAG, or triacylglyceride) is an ester derived from glycerol and three fatty acids. Triglycerides are the main constituents of body fat in humans and other animals, as well as vegetable fat. They are also present in the blood to enable the bidirectional transference of adipose fat and blood glucose from the liver, and are a major component of human skin oils (Wikipedia). De novo biosynthesis of triglycerides is also known as the phosphatidic acid pathway, and it is mainly associated with the liver and adipose tissue. All membrane-localized enzymes are coloured dark green in the image. First, dihydroxyacetone phosphate (or glycerone phosphate) from glycolysis is used by the cytosolic enzyme glycerol-3-phosphate dehydrogenase [NAD(+)] to synthesize sn-glycerol 3-phosphate. Second, the mitochondrial outer membrane enzyme glycerol-3-phosphate acyltransferase esterifies an acyl-group to the sn-1 position of sn-glycerol 3-phosphate to form 1-acyl-sn-glycerol 3-phosphate (lysophosphatidic acid or LPA). The next three steps are localized to the endoplasmic reticulum membrane. The enzyme 1-acyl-sn-glycerol-3-phosphate acyltransferase converts LPA into phosphatidic acid (1,2-diacyl-sn-glycerol 3-phosphate) by esterifying an acyl-group to the sn-2 position of the glycerol backbone. Next, magnesium-dependent phosphatidate phosphatase catalyzes the conversion of phosphatidic acid into diacylglycerol. Last, the enzyme diacylglycerol O-acyltransferase synthesizes triacylglycerol from diacylglycerol and a fatty acyl-CoA.

## Reactions and transport
1. NADH + Dihydroxyacetone phosphate + Hydrogen Ion => NAD + Glycerol 3-phosphate; enzyme: Glycerol-3-phosphate dehydrogenase [NAD(+)], cytoplasmic (GPD1)
2. Pentadecanoyl-CoA + Glycerol 3-phosphate => Coenzyme A + LPA(15:0/0:0); enzyme: Dihydroxyacetone phosphate acyltransferase (GNPAT)
3. Transport: LPA(15:0/0:0) [Mitochondrial Outer Membrane] => LPA(15:0/0:0) [Endoplasmic Reticulum Membrane]
4. Pentadecanoyl-CoA + LPA(15:0/0:0) => Coenzyme A + PA(15:0/15:0); enzyme: 1-acyl-sn-glycerol-3-phosphate acyltransferase alpha (AGPAT1)
5. Water + PA(15:0/15:0) => Phosphate + DG(15:0/15:0/0:0); enzyme: Lipin 1 (LPIN1)
6. Osbondoyl-CoA + DG(15:0/15:0/0:0) => Coenzyme A + TG(15:0/15:0/22:5(4Z,7Z,10Z,13Z,16Z)); enzyme: Diacylglycerol O-acyltransferase 1 (DGAT1)

## Linked pathways
Glycolysis via Dihydroxyacetone phosphate

## Proteins
Glycerol-3-phosphate dehydrogenase [NAD(+)], cytoplasmic (GPD1, Q5EA88); Dihydroxyacetone phosphate acyltransferase (GNPAT, A4IF87); Lipin 1 (LPIN1, E1BPE8); Diacylglycerol O-acyltransferase 1 (DGAT1, Q8MK44); 1-acyl-sn-glycerol-3-phosphate acyltransferase alpha (AGPAT1, Q95JH2)

## Metabolites
Coenzyme A; DG(15:0/15:0/0:0); Dihydroxyacetone phosphate; Glycerol 3-phosphate; Hydrogen Ion; LPA(15:0/0:0); NAD; NADH; Osbondoyl-CoA; PA(15:0/15:0); Pentadecanoyl-CoA; Phosphate; TG(15:0/15:0/22:5(4Z,7Z,10Z,13Z,16Z)); Water

## References
PMID 8944226

Pathway: De Novo Triacylglycerol Biosynthesis TG(15:0/15:0/22:5(4Z,7Z,10Z,13Z,16Z)) (SMP0073515, PW074531)